Lactobacillus reuteri strain KLR4001 (Tjmoutinho/Lactobacillus): Fatty acid elongation
Organism: Limosilactobacillus reuteri
13 reactions and 2 genes.
The model file names no subsystems; reactions are grouped by the subsystem or pathway that their identifiers have in BiGG, VMH, KEGG or MetaCyc, so a group may be only a fragment of its pathway.

reaction | equation | compartment | EC | gene rule | PMID
rxn03239_c: (S)-3-Hydroxyhexadecanoyl-CoA:NAD+ oxidoreductase | NAD + (S)-3-Hydroxyhexadecanoyl-CoA ⇌ NADH + H+ + 3-Oxopalmitoyl-CoA | cytosol | 1.1.1.211, 1.1.1.35 | 1598_._303_._peg_._335 or 1598_._303_._peg_._335 | -
rxn02804_c: myristoyl-CoA:acetylCoA C-myristoyltransferase | Acetyl-CoA + Myristoyl-CoA ⇌ CoA + 3-Oxopalmitoyl-CoA | cytosol | 2.3.1.155, 2.3.1.16 | 1598_._303_._peg_._803 | -
rxn03248_c: Hexanoyl-CoA:acetyl-CoA C-acyltransferase | Acetyl-CoA + Hexanoyl-CoA ⇌ CoA + 3-Oxooctanoyl-CoA | cytosol | 2.3.1.16 | 1598_._303_._peg_._803 | -
rxn03246_c: (S)-Hydroxyoctanoyl-CoA:NAD+ oxidoreductase | NAD + (S)-Hydroxyoctanoyl-CoA ⇌ NADH + H+ + 3-Oxooctanoyl-CoA | cytosol | 1.1.1.211, 1.1.1.35 | 1598_._303_._peg_._335 or 1598_._303_._peg_._335 | -
rxn06777_c: (S)-3-Hydroxytetradecanoyl-CoA:NAD+ oxidoreductase | NAD + (S)-3-Hydroxytetradecanoyl-CoA ⇌ NADH + H+ + 3-Oxotetradecanoyl-CoA | cytosol | 1.1.1.211, 1.1.1.35 | 1598_._303_._peg_._335 or 1598_._303_._peg_._335 | -
rxn06510_c: Lauroyl-CoA:acetyl-CoA C-acyltransferase | Acetyl-CoA + Lauroyl-CoA ⇌ CoA + 3-Oxotetradecanoyl-CoA | cytosol | 2.3.1.16 | 1598_._303_._peg_._803 | -
rxn03244_c: (S)-Hydroxydecanoyl-CoA:NAD+ oxidoreductase | NAD + (S)-Hydroxydecanoyl-CoA ⇌ NADH + H+ + 3-Oxodecanoyl-CoA | cytosol | 1.1.1.211, 1.1.1.35 | 1598_._303_._peg_._335 or 1598_._303_._peg_._335 | -
rxn02680_c: Octanoyl-CoA:acetyl-CoA C-acyltransferase | Acetyl-CoA + Octanoyl-CoA ⇌ CoA + 3-Oxodecanoyl-CoA | cytosol | 2.3.1.16 | 1598_._303_._peg_._803 | -
rxn03243_c: Decanoyl-CoA:acetyl-CoA C-acyltransferase | Acetyl-CoA + Decanoyl-CoA ⇌ CoA + 3-Oxododecanoyl-CoA | cytosol | 2.3.1.16 | 1598_._303_._peg_._803 | -
rxn03242_c: (S)-3-Hydroxydodecanoyl-CoA:NAD+ oxidoreductase | NAD + (S)-3-Hydroxydodecanoyl-CoA ⇌ NADH + H+ + 3-Oxododecanoyl-CoA | cytosol | 1.1.1.211, 1.1.1.35 | 1598_._303_._peg_._335 or 1598_._303_._peg_._335 | -
rxn06037_c: (3S)-3-Hydroxyacyl-CoA:NAD+ oxidoreductase | NAD + (S)-3-Hydroxyacyl-CoA ⇌ NADH + H+ + 3-Oxoacyl-CoA | cytosol | 1.1.1.-, 1.1.1.211, 1.1.1.35 | 1598_._303_._peg_._335 | -
rxn03249_c: (S)-Hydroxyhexanoyl-CoA:NAD+ oxidoreductase | NAD + (S)-Hydroxyhexanoyl-CoA ⇌ NADH + H+ + 3-Oxohexanoyl-CoA | cytosol | 1.1.1.211, 1.1.1.35 | 1598_._303_._peg_._335 or 1598_._303_._peg_._335 | -
rxn00874_c: butanoyl-CoA:acetyl-CoA C-butanoyltransferase | Acetyl-CoA + Butyryl-CoA ⇌ CoA + 3-Oxohexanoyl-CoA | cytosol | 2.3.1.16, 2.3.1.9 | 1598_._303_._peg_._803 or 1598_._303_._peg_._803 | -

Genes: 1598_._303_._peg_._335, 1598_._303_._peg_._803